Pathway: Citrate cycle (TCA cycle) - Synechococcus sp. PCC 6312
KEGG pathway syne00020
Organism: Synechococcus sp. PCC 6312 (Prokaryotes > Bacteria > Cyanobacteriota > Synechococcus)
Derived from the reference map by orthology, which does not show that the pathway is active here.
Class: Metabolism > Carbohydrate metabolism

The citrate cycle (TCA cycle, Krebs cycle) is an important aerobic pathway for the final steps of the oxidation of carbohydrates and fatty acids. The cycle starts with acetyl-CoA, the activated form of acetate, derived from glycolysis and pyruvate oxidation for carbohydrates and from beta oxidation of fatty acids. The two-carbon acetyl group in acetyl-CoA is transferred to the four-carbon compound of oxaloacetate to form the six-carbon compound of citrate. In a series of reactions two carbons in citrate are oxidized to CO2 and the reaction pathway supplies NADH for use in the oxidative phosphorylation and other metabolic processes. The pathway also supplies important precursor metabolites including 2-oxoglutarate. At the end of the cycle the remaining four-carbon part is transformed back to oxaloacetate. According to the genome sequence data, many organisms seem to lack genes for the full cycle, but contain genes for specific segments.

Citrate cycle, first carbon oxidation, oxaloacetate => 2-oxoglutarate (module M00010, complete in this genome):
(1) Oxaloacetate + Acetyl-CoA <=> Citrate. Citrate + CoA <=> Acetyl-CoA + H2O + Oxaloacetate (R00351, EC 2.3.3.1). Catalysed by citrate synthase: Syn6312_2520.
(2) Citrate <=> Isocitrate. Citrate <=> cis-Aconitate + H2O (R01325, EC 4.2.1.3). Catalysed by aconitate hydratase 2 / 2-methylisocitrate dehydratase: Syn6312_2992. Then: Isocitrate <=> cis-Aconitate + H2O (R01900, EC 4.2.1.3). Catalysed by aconitate hydratase 2 / 2-methylisocitrate dehydratase: Syn6312_2992. Alternatively: Citrate <=> Isocitrate (R01324, EC 4.2.1.3). Catalysed by aconitate hydratase 2 / 2-methylisocitrate dehydratase: Syn6312_2992.
(3) Isocitrate <=> 2-Oxoglutarate. Isocitrate + NAD+ <=> 2-Oxoglutarate + CO2 + NADH + H+ (R00709, EC 1.1.1.41). Catalysed by isocitrate dehydrogenase (NAD+): Syn6312_2221.

Pyruvate oxidation, pyruvate => acetyl-CoA (module M00307, complete in this genome):
(1) Pyruvate + Thiamin diphosphate => 2-(alpha-Hydroxyethyl)thiamine diphosphate. Pyruvate + Thiamin diphosphate <=> 2-(alpha-Hydroxyethyl)thiamine diphosphate + CO2 (R00014, EC 1.2.4.1). Catalysed by pyruvate dehydrogenase E1 component subunit alpha: Syn6312_1467; pyruvate dehydrogenase E1 component subunit beta: Syn6312_0124.
(2) 2-(alpha-Hydroxyethyl)thiamine diphosphate + Enzyme N6-(lipoyl)lysine <=> [Dihydrolipoyllysine-residue acetyltransferase] S-acetyldihydrolipoyllysine + Thiamin diphosphate (R03270, EC 1.2.4.1). Catalysed by pyruvate dehydrogenase E1 component subunit alpha: Syn6312_1467; pyruvate dehydrogenase E1 component subunit beta: Syn6312_0124.
(3) [Dihydrolipoyllysine-residue acetyltransferase] S-acetyldihydrolipoyllysine <=> Acetyl-CoA + Enzyme N6-(dihydrolipoyl)lysine. Acetyl-CoA + Enzyme N6-(dihydrolipoyl)lysine <=> CoA + [Dihydrolipoyllysine-residue acetyltransferase] S-acetyldihydrolipoyllysine (R02569, EC 2.3.1.12). Catalysed by pyruvate dehydrogenase E2 component (dihydrolipoyllysine-residue acetyltransferase): Syn6312_2351.
  Alternative to steps 1-3: Pyruvate => Acetyl-CoA. Pyruvate + CoA + NAD+ <=> Acetyl-CoA + CO2 + NADH + H+ (R00209, EC 1.2.1.104). Catalysed by pyruvate dehydrogenase E1 component subunit alpha: Syn6312_1467; pyruvate dehydrogenase E1 component subunit beta: Syn6312_0124; dihydrolipoyl dehydrogenase: Syn6312_2283; pyruvate dehydrogenase E2 component (dihydrolipoyllysine-residue acetyltransferase): Syn6312_2351.
(4) Enzyme N6-(dihydrolipoyl)lysine <=> Enzyme N6-(lipoyl)lysine. Enzyme N6-(dihydrolipoyl)lysine + NAD+ <=> Enzyme N6-(lipoyl)lysine + NADH + H+ (R07618, EC 1.8.1.4). Catalysed by dihydrolipoyl dehydrogenase: Syn6312_2283.

Citrate cycle (TCA cycle, Krebs cycle) (module M00009, partly present):
(1) Acetyl-CoA + Oxaloacetate <=> Citrate. Reaction R00351 (Syn6312_2520), as in step 1 of module M00010.
(2) Citrate <=> Isocitrate. Reaction R01325 (Syn6312_2992), as in step 2 of module M00010. Then: Reaction R01900 (Syn6312_2992), as in step 2 of module M00010. Alternatively: Reaction R01324 (Syn6312_2992), as in step 2 of module M00010.
(3) Isocitrate <=> 2-Oxoglutarate. Reaction R00709 (Syn6312_2221), as in step 3 of module M00010.
(4) 2-Oxoglutarate + Enzyme N6-(lipoyl)lysine => [Dihydrolipoyllysine-residue succinyltransferase] S-succinyldihydrolipoyllysine. Reaction R00621 then R03316 or R01700. No gene is listed for this step.
(5) [Dihydrolipoyllysine-residue succinyltransferase] S-succinyldihydrolipoyllysine <=> Succinyl-CoA + Enzyme N6-(dihydrolipoyl)lysine. Reaction R02570. No gene is listed for this step.
(6) Enzyme N6-(dihydrolipoyl)lysine <=> Enzyme N6-(lipoyl)lysine. Reaction R07618 (Syn6312_2283), as in step 4 of module M00307.
(7) Succinyl-CoA <=> Succinate. Reaction R00405 or R00432 or R00727 or R10343. No gene is listed for this step.
(8) Succinate <=> Fumarate. Quinone + Succinate <=> Hydroquinone + Fumarate (R02164, EC 1.3.5.1). Catalysed by succinate dehydrogenase flavoprotein subunit: Syn6312_0212; succinate dehydrogenase iron-sulfur subunit: Syn6312_2273; succinate dehydrogenase cytochrome b subunit: Syn6312_0950.
(9) Fumarate <=> (S)-Malate. (S)-Malate <=> Fumarate + H2O (R01082, EC 4.2.1.2). Catalysed by fumarate hydratase, class II: Syn6312_2346.
(10) (S)-Malate <=> Oxaloacetate. (S)-Malate + NAD+ <=> Oxaloacetate + NADH + H+ (R00342, EC 1.1.1.37). Catalysed by malate dehydrogenase: Syn6312_0208.

Modules complete in this genome:
  Citrate cycle, first carbon oxidation, oxaloacetate => 2-oxoglutarate (M00010)
  Pyruvate oxidation, pyruvate => acetyl-CoA (M00307)
